UDP-N-acetylmuramoyl-pentapeptide biosynthesis I (meso-diaminopimelate containing) in an organism or community that the file does not name
Subsystem of SRR22360817_bin.27 (ParkinsonLab/Chicken_microbiome), a genome-scale metabolic model of an organism or community that the file does not name. It holds 5 reactions and 5 genes.

1. Phosphoenolpyruvate:UDP-N-acetyl-D-glucosamine 1-carboxyvinyl-transferase (rxn00461_c0), EC 2.5.1.7
   Phosphoenolpyruvate + UDP-N-acetylglucosamine => Phosphate + UDP-N-acetylglucosamine enolpyruvate  (cytosol)
   Genes: k141_31504_3117_1885 or k141_88005_1_1179

2. UDP-N-acetylmuramoyl-L-alanine:D-glutamate ligase(ADP-forming) (rxn02008_c0), EC 6.3.2.9
   ATP + D-Glutamate + UDP-N-acetylmuramoyl-L-alanine => Phosphate + H+ + ADP + UDP-N-acetylmuramoyl-L-alanyl-D-glutamate  (cytosol)
   Genes: k141_74063_310_1665

3. UDP-N-acetylmuramoyl-L-alanyl-D-glutamate:(L)-meso-2,6-diaminoheptanedioate gamma-ligase (ADP-forming) (rxn02011_c0), EC 6.3.2.13
   ATP + meso-2,6-Diaminopimelate + UDP-N-acetylmuramoyl-L-alanyl-D-glutamate => Phosphate + H+ + ADP + UDP-N-acetylmuramoyl-L-alanyl-D-gamma-glutamyl-meso-2-6-diaminopimelate  (cytosol)
   Genes: k141_144222_909_2345

4. UDP-N-acetylmuramoyl-L-alanyl-D-glutamyl-meso-2,6-diaminoheptanedioate:D-alanyl-D-alanine ligase(ADP-forming) (rxn03164_c0), EC 6.3.2.10
   ATP + UDP-N-acetylmuramoyl-L-alanyl-D-gamma-glutamyl-meso-2-6-diaminopimelate + Ala-Ala => Phosphate + H+ + ADP + UDP-N-acetylmuramoyl-L-alanyl-D-glutamyl-6-carboxy-L-lysyl-D-alanyl- D-alanine  (cytosol)
   Genes: k141_144222_2550_3803

5. UDP-N-acetylmuramoyl-L-alanyl-D-glutamyl-L-lysine:alanyl-D-alanine ligase (ADP-forming) (rxn03140_c0), EC 6.3.2.10
   ATP + Ala-Ala + UDP-N-acetylmuramoyl-L-alanyl-D-glutamyl-L-lysine => Phosphate + H+ + ADP + UDP-N-acetylmuramoyl-L-alanyl-D-glutamyl-L-lysyl-D-alanyl-D-alanine  (cytosol)
   Genes: k141_144222_2550_3803

Genes: k141_31504_3117_1885, k141_88005_1_1179, k141_74063_310_1665, k141_144222_909_2345, k141_144222_2550_3803